Pathway: Metabolic pathways - Brucella melitensis bv. 1 16M (part 7 of 7)
KEGG pathway bme01100
Organism: Brucella melitensis bv. 1 16M (Prokaryotes > Bacteria > Alphaproteobacteria > Brucella)
Derived from the reference map by orthology, which does not show that the pathway is active here.

Further reactions:
* Carboxyspermidine <=> Spermidine. Carboxyspermidine <=> Spermidine + CO2 (R09081, EC 4.1.1.96). Catalysed by carboxynorspermidine decarboxylase: BMEI1589.
* 3,4-Dihydroxymandelaldehyde <=> 3,4-Dihydroxyphenylethyleneglycol. 3,4-Dihydroxyphenylethyleneglycol + NAD+ <=> 3,4-Dihydroxymandelaldehyde + NADH + H+ (R04880, EC 1.1.1.1). Catalysed by alcohol dehydrogenase: BMEI1114, BMEII0553; S-(hydroxymethyl)glutathione dehydrogenase / alcohol dehydrogenase: BMEI1819; alcohol dehydrogenase, propanol-preferring: BMEI0925, BMEI1746.
* Creatinine <=> Creatine. Creatinine + H2O <=> Creatine (R01884, EC 3.5.2.10). Catalysed by creatinine amidohydrolase: BMEII0309.
* L-Glutamate 5-semialdehyde <=> L-Glutamate. L-Glutamate 5-semialdehyde + NAD+ + H2O <=> L-Glutamate + NADH + H+ (R00245, EC 1.2.1.88). Catalysed by RHH-type transcriptional regulator, proline utilization regulon repressor / proline dehydrogenase / delta 1-pyrroline-5-carboxylate dehydrogenase: BMEII0564.
* 3'-Phosphoadenylyl sulfate <=> Adenylyl sulfate. 3'-Phosphoadenylyl sulfate + H2O <=> Adenylyl sulfate + Orthophosphate (R00508, EC 3.1.3.7). Catalysed by 3'(2'), 5'-bisphosphate nucleotidase: BMEI1753.
* D-Galactose <=> D-Galactono-1,4-lactone. D-Galactose + NAD+ <=> D-Galactono-1,4-lactone + NADH + H+ (R01094, EC 1.1.1.48). Catalysed by D-galactose 1-dehydrogenase: BMEII0355.
* D-Galactose <=> D-Galactono-1,4-lactone. D-Galactose + NADP+ <=> D-Galactono-1,4-lactone + NADPH + H+ (R01097, EC 1.1.1.48). Catalysed by D-galactose 1-dehydrogenase: BMEII0355.
* sn-Glycerol 3-phosphate <=> Glycerone phosphate. sn-Glycerol 3-phosphate + NAD+ <=> Glycerone phosphate + NADH + H+ (R00842, EC 1.1.1.94). Catalysed by glycerol-3-phosphate dehydrogenase (NAD(P)+): BMEI0174.
* sn-Glycerol 3-phosphate <=> Glycerone phosphate. sn-Glycerol 3-phosphate + NADP+ <=> Glycerone phosphate + NADPH + H+ (R00844, EC 1.1.1.94). Catalysed by glycerol-3-phosphate dehydrogenase (NAD(P)+): BMEI0174.
* sn-Glycerol 3-phosphate <=> Glycerol. ATP + Glycerol <=> ADP + sn-Glycerol 3-phosphate (R00847, EC 2.7.1.30). Catalysed by glycerol kinase: BMEII0823, BMEII0824.
* sn-Glycerol 3-phosphate <=> Glycerone phosphate. sn-Glycerol 3-phosphate + FAD <=> Glycerone phosphate + FADH2 (R00848, EC 1.1.5.3). Catalysed by glycerol-3-phosphate dehydrogenase: BMEI1749.
* sn-Glycerol 3-phosphate <=> 1-Acyl-sn-glycerol 3-phosphate. Acyl phosphate + sn-Glycerol 3-phosphate <=> 1-Acyl-sn-glycerol 3-phosphate + Orthophosphate (R12241, EC 2.3.1.275). Catalysed by acyl phosphate:glycerol-3-phosphate acyltransferase: BMEII0668.
* 1,2-Diacyl-sn-glycerol <=> Phosphatidate. ATP + 1,2-Diacyl-sn-glycerol <=> ADP + Phosphatidate (R02240, EC 2.7.1.107). Catalysed by diacylglycerol kinase (ATP): BMEI0970.
* N-Acetyl-D-glucosamine 6-phosphate <=> D-Glucosamine 6-phosphate. N-Acetyl-D-glucosamine 6-phosphate + H2O <=> D-Glucosamine 6-phosphate + Acetate (R02059, EC 3.5.1.25). Catalysed by N-acetylglucosamine-6-phosphate deacetylase: BMEII0385.
* N-Acetyl-D-glucosamine 6-phosphate <=> N-Acetyl-D-mannosamine 6-phosphate (R02087, EC 5.1.3.9). Catalysed by N-acetylmannosamine-6-phosphate 2-epimerase / N-acetylmannosamine kinase: BMEII0857.
* Taurocholate <=> Cholic acid. Taurocholate + H2O <=> Cholic acid + Taurine (R02797, EC 3.5.1.24). Catalysed by choloylglycine hydrolase: BMEI0543.
* Glycocholate <=> Cholic acid. Glycocholate + H2O <=> Cholic acid + Glycine (R05835, EC 3.5.1.24). Catalysed by choloylglycine hydrolase: BMEI0543.
* CDP-diacylglycerol <=> Phosphatidylglycerophosphate. CDP-diacylglycerol + sn-Glycerol 3-phosphate <=> CMP + Phosphatidylglycerophosphate (R01801, EC 2.7.8.5). Catalysed by CDP-diacylglycerol---glycerol-3-phosphate 3-phosphatidyltransferase: BMEI1252.
* Phosphatidylglycerophosphate <=> Phosphatidylglycerol. Phosphatidylglycerophosphate + H2O <=> Phosphatidylglycerol + Orthophosphate (R02029, EC 3.1.3.27). Catalysed by phosphatidylglycerophosphatase B: BMEI1212, BMEII1103.
* CDP-diacylglycerol + Phosphatidylglycerol <=> Cardiolipin. Phosphatidylglycerol + CDP-diacylglycerol <=> Cardiolipin + CMP (R02030, EC 2.7.8.41). Catalysed by cardiolipin synthase (CMP-forming): BMEI1252.
* Cardiolipin <=> Phosphatidylglycerol. 2 Phosphatidylglycerol <=> Cardiolipin + Glycerol (R07390, EC 2.7.8.-). Catalysed by cardiolipin synthase A/B: BMEII0239.
* D-Glucose 6-phosphate <=> D-Glucose. ATP + D-Glucose <=> ADP + D-Glucose 6-phosphate (R00299, EC 2.7.1.2). Catalysed by glucokinase: BMEII0251.
* D-Glucose 6-phosphate <=> D-Fructose 6-phosphate (R00771, EC 5.3.1.9). Catalysed by glucose-6-phosphate isomerase: BMEI1636.
* D-Ornithine <=> 5-Amino-2-oxopentanoic acid. D-Ornithine + 2-Oxo acid <=> 5-Amino-2-oxopentanoic acid + D-Amino acid (R02459, EC 2.6.1.21). Catalysed by D-alanine transaminase: BMEII0363.
* Cys-Gly <=> Glycine + L-Cysteine. Cys-Gly + H2O <=> L-Cysteine + Glycine (R00899, EC 3.4.11.1, 3.4.11.2). Catalysed by leucyl aminopeptidase: BMEI1261, BMEI1948; aminopeptidase N: BMEI1324.
* Glutathione <=> R-S-Glutathione. RX + Glutathione <=> Halide + R-S-Glutathione (R03522, EC 2.5.1.18). Catalysed by glutathione S-transferase: BMEI0517, BMEI1023, BMEI1248, BMEII0256, BMEII0294.
* R-S-Cysteinylglycine <=> S-Substituted L-cysteine. R-S-Cysteinylglycine + H2O <=> S-Substituted L-cysteine + Glycine (R04951, EC 3.4.11.1, 3.4.11.2). Catalysed by leucyl aminopeptidase: BMEI1261, BMEI1948; aminopeptidase N: BMEI1324.
* Glutathione disulfide <=> Glutathione. 2 Glutathione + NADP+ <=> Glutathione disulfide + NADPH + H+ (R00115, EC 1.8.1.7). Catalysed by glutathione reductase (NADPH): BMEI0972.
* Glutathione <=> 5-Oxoproline + Cys-Gly. Glutathione <=> Cys-Gly + 5-Oxoproline (R11861, EC 4.3.2.7). Catalysed by glutathione-specific gamma-glutamylcyclotransferase: BMEI0077.
* Glutathione disulfide <=> Glutathione. 2 Glutathione + ROOH <=> Glutathione disulfide + H2O + ROH (R12578, EC 1.11.1.27). Catalysed by glutaredoxin/glutathione-dependent peroxiredoxin: BMEI1456.
* L-Fuculose 1-phosphate <=> Glycerone phosphate. L-Fuculose 1-phosphate <=> Glycerone phosphate + (S)-Lactaldehyde (R02262, EC 4.1.2.17). Catalysed by L-fuculose-phosphate aldolase: BMEII0189.
* Nitroalkane <=> Nitrite. Ethylnitronate + Oxygen + Reduced FMN <=> Acetaldehyde + Nitrite + FMN + H2O (R00025, EC 1.13.12.16). Catalysed by nitronate monooxygenase: BMEII0460.
* Peptide <=> L-Proline. Peptide + H2O <=> L-Proline + Peptide (R00135, EC 3.4.11.5). Catalysed by proline iminopeptidase: BMEI1608.
* 4-Hydroxy-2-oxoglutarate <=> Glyoxylate. 4-Hydroxy-2-oxoglutarate <=> Pyruvate + Glyoxylate (R00470, EC 4.1.3.42). Catalysed by 2-dehydro-3-deoxyphosphogluconate aldolase / (4S)-4-hydroxy-2-oxoglutarate aldolase: BMEII0009.
* L-Asparagine <=> L-Aspartate. L-Asparagine + H2O <=> L-Aspartate + Ammonia (R00485, EC 3.5.1.1). Catalysed by L-asparaginase: BMEI0105, BMEI0107.
* ITP <=> IMP. ITP + H2O <=> IMP + Diphosphate (R00720, EC 3.6.1.66). Catalysed by XTP/dITP diphosphohydrolase: BMEI1772; nucleoside triphosphate diphosphatase: BMEI0920.
* ITP <=> IDP. ATP + IDP <=> ADP + ITP (R00722, EC 2.7.4.6). Catalysed by nucleoside-diphosphate kinase: BMEI1256.
* Ethanol <=> Acetaldehyde. Ethanol + NAD+ <=> Acetaldehyde + NADH + H+ (R00754, EC 1.1.1.1). Catalysed by alcohol dehydrogenase: BMEI1114, BMEII0553; S-(hydroxymethyl)glutathione dehydrogenase / alcohol dehydrogenase: BMEI1819; alcohol dehydrogenase, propanol-preferring: BMEI0925, BMEI1746.
* P1,P4-Bis(5'-uridyl) tetraphosphate <=> UTP. P1,P4-Bis(5'-uridyl) tetraphosphate + H2O <=> UTP + UMP (R00969, EC 3.6.1.17). Catalysed by bis(5'-nucleosidyl)-tetraphosphatase: BMEI0941.
* D-Ribose <=> D-Ribose 5-phosphate. ATP + D-Ribose <=> ADP + D-Ribose 5-phosphate (R01051, EC 2.7.1.15). Catalysed by ribokinase: BMEII0089.
* P1,P4-Bis(5'-guanosyl) tetraphosphate <=> GTP. P1,P4-Bis(5'-guanosyl) tetraphosphate + H2O <=> GTP + GMP (R01232, EC 3.6.1.17). Catalysed by bis(5'-nucleosidyl)-tetraphosphatase: BMEI0941.
* O-Acetyl-L-homoserine <=> L-Homocysteine. O-Acetyl-L-homoserine + Hydrogen sulfide <=> L-Homocysteine + Acetate (R01287, EC 2.5.1.49). Catalysed by O-acetylhomoserine (thiol)-lyase: BMEI1166.
* Acyl-[acyl-carrier protein] <=> trans-2,3-Dehydroacyl-[acyl-carrier protein]. Acyl-[acyl-carrier protein] + NADP+ <=> trans-2,3-Dehydroacyl-[acyl-carrier protein] + NADPH + H+ (R01404, EC 1.3.1.10). Catalysed by enoyl-[acyl-carrier protein] reductase I: BMEI1512, BMEI1958.
* D-Xylonate <=> 2-Dehydro-3-deoxy-D-xylonate. D-Xylonate <=> 2-Dehydro-3-deoxy-D-xylonate + H2O (R02429, EC 4.2.1.82). Catalysed by xylonate dehydratase: BMEII0356.
* D-Xylose <=> D-Xylulose (R01432, EC 5.3.1.5). Catalysed by xylose isomerase: BMEI1387.
* Cob(I)alamin <=> Cobamide coenzyme. ATP + Cob(I)alamin <=> Triphosphate + Cobamide coenzyme (R01492, EC 2.5.1.17). Catalysed by cob(I)alamin adenosyltransferase: BMEI0092; cob(I)alamin adenosyltransferase: BMEI0696.
* Deoxycytidine <=> dCMP. dCMP + H2O <=> Deoxycytidine + Orthophosphate (R01664, EC 3.1.3.5, 3.1.3.89). Catalysed by 5'/3'-nucleotidase: BMEI1081; 5'-nucleotidase: BMEI1283.
* Pyridoxal <=> Pyridoxamine. Pyridoxamine + H2O + Oxygen <=> Pyridoxal + Ammonia + Hydrogen peroxide (R01710, EC 1.4.3.5). Catalysed by pyridoxamine 5'-phosphate oxidase: BMEI1517.
* Pyridoxal <=> Pyridoxine. Pyridoxine + Oxygen <=> Pyridoxal + Hydrogen peroxide (R01711, EC 1.4.3.5). Catalysed by pyridoxamine 5'-phosphate oxidase: BMEI1517.
* (R)-S-Lactoylglutathione <=> (R)-Lactate. (R)-S-Lactoylglutathione + H2O <=> Glutathione + (R)-Lactate (R01736, EC 3.1.2.6). Catalysed by hydroxyacylglutathione hydrolase: BMEI0129, BMEI0496.
* O-Acetyl-L-homoserine <=> L-Homoserine. Acetyl-CoA + L-Homoserine <=> CoA + O-Acetyl-L-homoserine (R01776, EC 2.3.1.31). Catalysed by homoserine O-succinyltransferase/O-acetyltransferase: BMEII0781.
* D-Glucosamine <=> D-Glucosamine 6-phosphate. ATP + D-Glucosamine <=> ADP + D-Glucosamine 6-phosphate (R01961, EC 2.7.1.8). Catalysed by glucosamine kinase: BMEII0181, BMEII0756.
* O-Acetyl-L-homoserine <=> L-Homocysteine. O-Acetyl-L-homoserine + Thiosulfate + Thioredoxin + H+ <=> L-Homocysteine + Sulfite + Thioredoxin disulfide + Acetate (R02026). Catalysed by O-acetylhomoserine (thiol)-lyase: BMEI1166.
* Imidazole-4-acetaldehyde <=> Imidazole-4-acetate. Imidazole-4-acetaldehyde + NAD+ + H2O <=> Imidazole-4-acetate + NADH + H+ (R04065, EC 1.2.1.3). Catalysed by aldehyde dehydrogenase (NAD+): BMEII0124, BMEII0125, BMEII0141, BMEII0142, BMEII0242, BMEII0282, BMEII0608.
* Mannitol <=> D-Mannitol 1-phosphate. D-Mannitol 1-phosphate + H2O <=> Mannitol + Orthophosphate (R02167, EC 3.1.3.22). Catalysed by mannitol-1-/sugar-/sorbitol-6-phosphatase: BMEI1105.
* Nicotinamide-beta-riboside <=> Nicotinamide D-ribonucleotide. Nicotinamide D-ribonucleotide + H2O <=> Nicotinamide-beta-riboside + Orthophosphate (R02323, EC 3.1.3.5). Catalysed by 5'/3'-nucleotidase: BMEI1081.
* Nicotinamide D-ribonucleotide <=> NAD+. NAD+ + H2O <=> AMP + Nicotinamide D-ribonucleotide (R00103, EC 3.6.1.22, 3.6.1.9). Catalysed by NAD+ diphosphatase: BMEI1906; nucleoside triphosphate diphosphatase: BMEI0920.
* Nicotinamide D-ribonucleotide <=> NAD+. ATP + Nicotinamide D-ribonucleotide <=> Diphosphate + NAD+ (R00137, EC 2.7.7.18). Catalysed by nicotinate-nucleotide adenylyltransferase: BMEI0209.
* Nicotinamide D-ribonucleotide <=> Nicotinate D-ribonucleotide. Nicotinamide D-ribonucleotide + H2O <=> Nicotinate D-ribonucleotide + Ammonia (R02322, EC 3.5.1.42). Catalysed by nicotinamide-nucleotide amidase: BMEI0862.
* Deoxyuridine <=> dUMP. dUMP + H2O <=> Deoxyuridine + Orthophosphate (R02102, EC 3.1.3.5, 3.1.3.89). Catalysed by 5'/3'-nucleotidase: BMEI1081; 5'-nucleotidase: BMEI1283.
* (R)-Lactaldehyde <=> Methylglyoxal. (R)-Lactaldehyde + NAD+ <=> Methylglyoxal + NADH + H+ (R02527, EC 1.1.1.79). Catalysed by glyoxylate/hydroxypyruvate reductase: BMEI1939.
* (R)-S-Lactoylglutathione <=> Methylglyoxal. (R)-S-Lactoylglutathione <=> Glutathione + Methylglyoxal (R02530, EC 4.4.1.5). Catalysed by lactoylglutathione lyase: BMEI0164, BMEI0730, BMEI1888, BMEII0064, BMEII0415.
* beta-D-Fructose 6-phosphate <=> alpha-D-Glucose 6-phosphate. alpha-D-Glucose 6-phosphate <=> beta-D-Fructose 6-phosphate (R02740, EC 5.3.1.9). Catalysed by glucose-6-phosphate isomerase: BMEI1636.
* 2-Deoxy-D-ribose 5-phosphate <=> Deoxyribose. 2-Deoxy-D-ribose 5-phosphate + ADP <=> Deoxyribose + ATP (R02750, EC 2.7.1.15). Catalysed by ribokinase: BMEII0089.
* 3-Oxoacyl-[acyl-carrier protein] <=> (3R)-3-Hydroxyacyl-[acyl-carrier protein]. (3R)-3-Hydroxyacyl-[acyl-carrier protein] + NADP+ <=> 3-Oxoacyl-[acyl-carrier protein] + NADPH + H+ (R02767, EC 1.1.1.100). Catalysed by 3-oxoacyl-[acyl-carrier protein] reductase: BMEI0032, BMEI1477, BMEII0063, BMEII0283, BMEII0514, BMEII0872.
* (3R)-3-Hydroxyacyl-[acyl-carrier protein] <=> trans-2,3-Dehydroacyl-[acyl-carrier protein]. (3R)-3-Hydroxyacyl-[acyl-carrier protein] <=> trans-2,3-Dehydroacyl-[acyl-carrier protein] + H2O (R10208, EC 4.2.1.59). Catalysed by 3-hydroxyacyl-[acyl-carrier protein] dehydratase / trans-2-decenoyl-[acyl-carrier protein] isomerase: BMEI1956; 3-hydroxyacyl-[acyl-carrier-protein] dehydratase: BMEI0832.
* UDP-N-acetylmuramoyl-L-alanine <=> UDP-N-acetylmuramoyl-L-alanyl-D-glutamate. ATP + UDP-N-acetylmuramoyl-L-alanine + D-Glutamate <=> ADP + Orthophosphate + UDP-N-acetylmuramoyl-L-alanyl-D-glutamate (R02783, EC 6.3.2.9). Catalysed by UDP-N-acetylmuramoylalanine--D-glutamate ligase: BMEI0577.
* UDP-N-acetylmuramoyl-L-alanyl-gamma-D-glutamyl-L-lysine <=> UDPMurNAc(oyl-L-Ala-D-gamma-Glu-L-Lys-D-Ala-D-Ala). ATP + UDP-N-acetylmuramoyl-L-alanyl-gamma-D-glutamyl-L-lysine + D-Alanyl-D-alanine <=> ADP + Orthophosphate + UDPMurNAc(oyl-L-Ala-D-gamma-Glu-L-Lys-D-Ala-D-Ala) (R04573, EC 6.3.2.10). Catalysed by UDP-N-acetylmuramoyl-tripeptide--D-alanyl-D-alanine ligase: BMEI0575.
* UDPMurNAc(oyl-L-Ala-D-gamma-Glu-L-Lys-D-Ala-D-Ala) <=> MurAc(oyl-L-Ala-D-gamma-Glu-L-Lys-D-Ala-D-Ala)-diphospho-undecaprenol. UDPMurNAc(oyl-L-Ala-D-gamma-Glu-L-Lys-D-Ala-D-Ala) + di-trans,poly-cis-Undecaprenyl phosphate <=> UMP + MurAc(oyl-L-Ala-D-gamma-Glu-L-Lys-D-Ala-D-Ala)-diphospho-undecaprenol (R05629, EC 2.7.8.13). Catalysed by phospho-N-acetylmuramoyl-pentapeptide-transferase: BMEI0576.
* MurAc(oyl-L-Ala-D-gamma-Glu-L-Lys-D-Ala-D-Ala)-diphospho-undecaprenol <=> Undecaprenyl-diphospho-N-acetylmuramoyl-(N-acetylglucosamine)-L-alanyl-gamma-D-glutamyl-L-lysyl-D-alanyl-D-alanine. MurAc(oyl-L-Ala-D-gamma-Glu-L-Lys-D-Ala-D-Ala)-diphospho-undecaprenol + UDP-N-acetyl-alpha-D-glucosamine <=> Undecaprenyl-diphospho-N-acetylmuramoyl-(N-acetylglucosamine)-L-alanyl-gamma-D-glutamyl-L-lysyl-D-alanyl-D-alanine + UDP (R05662, EC 2.4.1.227). Catalysed by UDP-N-acetylglucosamine--N-acetylmuramyl-(pentapeptide) pyrophosphoryl-undecaprenol N-acetylglucosamine transferase: BMEI0579.
* P1,P4-Bis(5'-xanthosyl) tetraphosphate <=> XTP. P1,P4-Bis(5'-xanthosyl) tetraphosphate + H2O <=> XTP + Xanthosine 5'-phosphate (R02805, EC 3.6.1.17). Catalysed by bis(5'-nucleosidyl)-tetraphosphatase: BMEI0941.
* XTP <=> Xanthosine 5'-phosphate. XTP + H2O <=> Xanthosine 5'-phosphate + Diphosphate (R02720, EC 3.6.1.66). Catalysed by XTP/dITP diphosphohydrolase: BMEI1772.
* Pantetheine <=> Pantetheine 4'-phosphate. ATP + Pantetheine <=> ADP + Pantetheine 4'-phosphate (R02971, EC 2.7.1.33). Catalysed by type I pantothenate kinase: BMEI2039.
* UDP-N-acetylmuramoyl-L-alanine <=> UDP-N-acetylmuramate. ATP + UDP-N-acetylmuramate + L-Alanine <=> ADP + Orthophosphate + UDP-N-acetylmuramoyl-L-alanine (R03193, EC 6.3.2.8). Catalysed by UDP-N-acetylmuramate--alanine ligase: BMEI0580.
* 4-Trimethylammoniobutanal <=> 4-Trimethylammoniobutanoate. 4-Trimethylammoniobutanal + NAD+ + H2O <=> 4-Trimethylammoniobutanoate + NADH + H+ (R03283, EC 1.2.1.3). Catalysed by aldehyde dehydrogenase (NAD+): BMEII0124, BMEII0125, BMEII0141, BMEII0142, BMEII0242, BMEII0282, BMEII0608.
* 2-Carboxy-2,5-dihydro-5-oxofuran-2-acetate <=> 3-Carboxy-cis,cis-muconate (R03307, EC 5.5.1.2). Catalysed by 3-carboxy-cis,cis-muconate cycloisomerase: BMEII0634.
* 3-Carboxy-cis,cis-muconate <=> 3,4-Dihydroxybenzoate. 3,4-Dihydroxybenzoate + Oxygen <=> 3-Carboxy-cis,cis-muconate (R01631, EC 1.13.11.3). Catalysed by protocatechuate 3,4-dioxygenase, alpha subunit: BMEII0635; protocatechuate 3,4-dioxygenase, beta subunit: BMEII0636.
* 2-Carboxy-2,5-dihydro-5-oxofuran-2-acetate <=> 2-Oxo-2,3-dihydrofuran-5-acetate. 2-Carboxy-2,5-dihydro-5-oxofuran-2-acetate <=> 2-Oxo-2,3-dihydrofuran-5-acetate + CO2 (R03470, EC 4.1.1.44). Catalysed by 4-carboxymuconolactone decarboxylase: BMEII0637.
* 2',3'-Cyclic AMP <=> 3'-AMP. 2',3'-Cyclic AMP + H2O <=> 3'-AMP (R03537, EC 3.1.4.16). Catalysed by 2',3'-cyclic-nucleotide 2'-phosphodiesterase: BMEI0316.
* 3'-AMP <=> Adenosine. 3'-AMP + H2O <=> Adenosine + Orthophosphate (R01562, EC 3.1.3.6). Catalysed by 5'/3'-nucleotidase: BMEI1081.
* 2',3'-Cyclic UMP <=> 3'-UMP. 2',3'-Cyclic UMP + H2O <=> 3'-UMP (R03538, EC 3.1.4.16). Catalysed by 2',3'-cyclic-nucleotide 2'-phosphodiesterase: BMEI0316.
* 3'-UMP <=> Uridine. 3'-UMP + H2O <=> Uridine + Orthophosphate (R01877, EC 3.1.3.6). Catalysed by 5'/3'-nucleotidase: BMEI1081.
* Carbamate <=> Carbamoyl phosphate. ATP + Carbamate <=> ADP + Carbamoyl phosphate (R01395, EC 6.3.5.5). Catalysed by carbamoyl-phosphate synthase large subunit: BMEI0522; carbamoyl-phosphate synthase small subunit: BMEI0526.
* L-Selenocysteine <=> L-Alanine + Hydrogen selenide. L-Selenocysteine + Reduced acceptor <=> Hydrogen selenide + L-Alanine + Acceptor (R03599, EC 4.4.1.16). Catalysed by cysteine desulfurase / selenocysteine lyase: BMEI1039.
* 2-Dehydro-3-deoxy-L-fuconate <=> L-Fuconate. L-Fuconate <=> 2-Dehydro-3-deoxy-L-fuconate + H2O (R03688, EC 4.2.1.68). Catalysed by L-fuconate dehydratase: BMEI1707.
* Phylloquinone <=> Phylloquinol. Phylloquinone + NADH + H+ <=> Phylloquinol + NAD+ (R03816, EC 1.6.5.2). Catalysed by NAD(P)H dehydrogenase (quinone): BMEI0936.
* Glutaminyl-tRNA <=> L-Glutamyl-tRNA(Gln). Glutaminyl-tRNA + L-Glutamate + Orthophosphate + ADP <=> L-Glutamyl-tRNA(Gln) + L-Glutamine + ATP + H2O (R03905, EC 6.3.5.7). Catalysed by aspartyl-tRNA(Asn)/glutamyl-tRNA(Gln) amidotransferase subunit A: BMEI1360, BMEII0289, BMEII0675; aspartyl-tRNA(Asn)/glutamyl-tRNA(Gln) amidotransferase subunit B: BMEI1068; aspartyl-tRNA(Asn)/glutamyl-tRNA(Gln) amidotransferase subunit C: BMEII0674.
* 2',3'-Cyclic CMP <=> 3'-CMP. 2',3'-Cyclic CMP + H2O <=> 3'-CMP (R03929, EC 3.1.4.16). Catalysed by 2',3'-cyclic-nucleotide 2'-phosphodiesterase: BMEI0316.
* 3'-CMP <=> Cytidine. 3'-CMP + H2O <=> Cytidine + Orthophosphate (R02370, EC 3.1.3.6). Catalysed by 5'/3'-nucleotidase: BMEI1081.
* 3-Hydroxyisovaleryl-CoA <=> 3-Methylcrotonyl-CoA. 3-Hydroxyisovaleryl-CoA <=> 3-Methylcrotonyl-CoA + H2O (R04137, EC 4.2.1.17). Catalysed by enoyl-CoA hydratase: BMEI1945, BMEII0214, BMEII1021; 3-hydroxyacyl-CoA dehydrogenase / enoyl-CoA hydratase / 3-hydroxybutyryl-CoA epimerase: BMEII0497.
* (2S,3S)-3-Hydroxy-2-methylbutanoyl-CoA <=> 2-Methylacetoacetyl-CoA. (2S,3S)-3-Hydroxy-2-methylbutanoyl-CoA + NAD+ <=> 2-Methylacetoacetyl-CoA + NADH + H+ (R04203, EC 1.1.1.35). Catalysed by 3-hydroxyacyl-CoA dehydrogenase / enoyl-CoA hydratase / 3-hydroxybutyryl-CoA epimerase: BMEII0497.
* (2S,3S)-3-Hydroxy-2-methylbutanoyl-CoA <=> 2-Methylbut-2-enoyl-CoA. (2S,3S)-3-Hydroxy-2-methylbutanoyl-CoA <=> 2-Methylbut-2-enoyl-CoA + H2O (R04204, EC 4.2.1.17). Catalysed by enoyl-CoA hydratase: BMEI1945, BMEII0214, BMEII1021; 3-hydroxyacyl-CoA dehydrogenase / enoyl-CoA hydratase / 3-hydroxybutyryl-CoA epimerase: BMEII0497.
* 2-Methylbut-2-enoyl-CoA <=> (S)-2-Methylbutanoyl-CoA. (S)-2-Methylbutanoyl-CoA + Acceptor <=> 2-Methylbut-2-enoyl-CoA + Reduced acceptor (R03172, EC 1.3.8.1, 1.3.8.7). Catalysed by butyryl-CoA dehydrogenase: BMEII0818; acyl-CoA dehydrogenase: BMEII0492.
* trans-3-Hydroxy-L-proline <=> 1-Pyrroline-2-carboxylate. trans-3-Hydroxy-L-proline <=> 1-Pyrroline-2-carboxylate + H2O (R04374, EC 4.2.1.77). Catalysed by trans-L-3-hydroxyproline dehydratase: BMEI1586.
* Phenylpropanoate <=> cis-3-(Carboxy-ethyl)-3,5-cyclo-hexadiene-1,2-diol. Phenylpropanoate + Oxygen + NADH + H+ <=> cis-3-(Carboxy-ethyl)-3,5-cyclo-hexadiene-1,2-diol + NAD+ (R06782, EC 1.14.12.19). Catalysed by 3-phenylpropionate/trans-cinnamate dioxygenase ferredoxin reductase component: BMEII0557.
* 5-Hydroxyindoleacetaldehyde <=> 5-Hydroxyindoleacetate. 5-Hydroxyindoleacetaldehyde + NAD+ + H2O <=> 5-Hydroxyindoleacetate + H+ + NADH (R04903, EC 1.2.1.3). Catalysed by aldehyde dehydrogenase (NAD+): BMEII0124, BMEII0125, BMEII0141, BMEII0142, BMEII0242, BMEII0282, BMEII0608.
* L-Selenocystathionine <=> Selenohomocysteine. L-Selenocystathionine + H2O <=> Selenohomocysteine + Ammonia + Pyruvate (R04941, EC 4.4.1.13). Catalysed by cysteine-S-conjugate beta-lyase: BMEI1213.
* Selenohomocysteine <=> L-Selenomethionine. Selenohomocysteine + 5-Methyltetrahydropteroyltri-L-glutamate <=> L-Selenomethionine + Tetrahydropteroyltri-L-glutamate (R09365, EC 2.1.1.13). Catalysed by 5-methyltetrahydrofolate--homocysteine methyltransferase: BMEI1759.
* L-Selenomethionine <=> Methaneselenol. L-Selenomethionine + H2O <=> Methaneselenol + Ammonia + 2-Oxobutanoate (R04770, EC 4.4.1.11). Catalysed by methionine-gamma-lyase: BMEI0103.
* L-Selenomethionine <=> Selenomethionyl-tRNA(Met). ATP + L-Selenomethionine + tRNA(Met) <=> AMP + Diphosphate + Selenomethionyl-tRNA(Met) (R04773, EC 6.1.1.10). Catalysed by methionyl-tRNA synthetase: BMEI0987.
* 2',3'-Cyclic GMP <=> Guanosine 3'-phosphate. 2',3'-Cyclic GMP + H2O <=> Guanosine 3'-phosphate (R05135, EC 3.1.4.16). Catalysed by 2',3'-cyclic-nucleotide 2'-phosphodiesterase: BMEI0316.
* Guanosine 3'-phosphate <=> Guanosine. Guanosine 3'-phosphate + H2O <=> Guanosine + Orthophosphate (R02148, EC 3.1.3.6). Catalysed by 5'/3'-nucleotidase: BMEI1081.
* trans-3-Chloroacrylic acid <=> trans-3-Chloroallyl aldehyde. trans-3-Chloroallyl aldehyde + H2O <=> trans-3-Chloroacrylic acid + 2 H+ (R05237, EC 1.2.1.3). Catalysed by aldehyde dehydrogenase (NAD+): BMEII0124, BMEII0125, BMEII0141, BMEII0142, BMEII0242, BMEII0282, BMEII0608.
* trans-3-Chloroallyl aldehyde <=> trans-3-Chloro-2-propene-1-ol. trans-3-Chloro-2-propene-1-ol + NAD+ <=> trans-3-Chloroallyl aldehyde + NADH + H+ (R05233, EC 1.1.1.1). Catalysed by alcohol dehydrogenase: BMEI1114, BMEII0553; S-(hydroxymethyl)glutathione dehydrogenase / alcohol dehydrogenase: BMEI1819; alcohol dehydrogenase, propanol-preferring: BMEI0925, BMEI1746.
* cis-3-Chloroacrylic acid <=> cis-3-Chloroallyl aldehyde. cis-3-Chloroallyl aldehyde + H2O <=> cis-3-Chloroacrylic acid + 2 H+ (R05238, EC 1.2.1.3). Catalysed by aldehyde dehydrogenase (NAD+): BMEII0124, BMEII0125, BMEII0141, BMEII0142, BMEII0242, BMEII0282, BMEII0608.
* cis-3-Chloroallyl aldehyde <=> cis-3-Chloro-2-propene-1-ol. cis-3-Chloro-2-propene-1-ol + NAD+ <=> cis-3-Chloroallyl aldehyde + NADH + H+ (R05234, EC 1.1.1.1). Catalysed by alcohol dehydrogenase: BMEI1114, BMEII0553; S-(hydroxymethyl)glutathione dehydrogenase / alcohol dehydrogenase: BMEI1819; alcohol dehydrogenase, propanol-preferring: BMEI0925, BMEI1746.
* Chloroacetic acid <=> Chloroacetaldehyde. Chloroacetaldehyde + NAD+ + H2O <=> Chloroacetic acid + NADH + H+ (R05286, EC 1.2.1.3). Catalysed by aldehyde dehydrogenase (NAD+): BMEII0124, BMEII0125, BMEII0141, BMEII0142, BMEII0242, BMEII0282, BMEII0608.
* Chloroacetic acid <=> Glycolate. Chloroacetic acid + H2O <=> Glycolate + Hydrochloric acid (R05287, EC 3.8.1.2). Catalysed by 2-haloacid dehalogenase: BMEI1368, BMEI1443.
* Adipyl-CoA <=> 5-Carboxy-2-pentenoyl-CoA. Adipyl-CoA + FAD <=> 5-Carboxy-2-pentenoyl-CoA + FADH2 (R06943, EC 1.3.99.-). Catalysed by acyl-CoA dehydrogenase: BMEII0213, BMEII1023.
* 4-Chlorocatechol <=> 5-Chloro-2-hydroxymuconic semialdehyde. 4-Chlorocatechol + Oxygen <=> 5-Chloro-2-hydroxymuconic semialdehyde (R05406, EC 1.13.11.2). Catalysed by catechol 2,3-dioxygenase: BMEI1118.
* Cobalt-precorrin 3 <=> Cobalt-precorrin 4. Cobalt-precorrin 3 + S-Adenosyl-L-methionine <=> Cobalt-precorrin 4 + S-Adenosyl-L-homocysteine (R05809, EC 2.1.1.131). Catalysed by precorrin-3B C17-methyltransferase / cobalt-factor III methyltransferase: BMEI0700; cobalt-precorrin 5A hydrolase / cobalt-factor III methyltransferase / precorrin-3B C17-methyltransferase: BMEI0712.
* L-Allothreonine <=> Glycine. L-Allothreonine <=> Glycine + Acetaldehyde (R06171, EC 4.1.2.48). Catalysed by threonine aldolase: BMEII0041.
* 1D-chiro-Inositol <=> 1-Keto-D-chiro-inositol. 1D-chiro-Inositol + NAD+ <=> 1-Keto-D-chiro-inositol + NADH + H+ (R09951, EC 1.1.1.369). Catalysed by myo-inositol 2-dehydrogenase / D-chiro-inositol 1-dehydrogenase: BMEII0574.
* 2-Dehydro-3-deoxy-L-fuconate <=> 2,4-Diketo-3-deoxy-L-fuconate. 2-Dehydro-3-deoxy-L-fuconate + NAD+ <=> 2,4-Diketo-3-deoxy-L-fuconate + NADH + H+ (R10690, EC 1.1.1.434). Catalysed by 2-dehydro-3-deoxy-L-fuconate 4-dehydrogenase: BMEI1709.
* (S)-2-Aminobutanoate <=> 2-Oxobutanoate. (S)-2-Aminobutanoate + 2-Oxoglutarate <=> 2-Oxobutanoate + L-Glutamate (R10991, EC 2.6.1.42). Catalysed by branched-chain amino acid aminotransferase: BMEII0612, BMEII0613.
* (S)-2-Aminobutanoate <=> gamma-L-Glutamyl-L-2-aminobutyrate. ATP + L-Glutamate + (S)-2-Aminobutanoate <=> ADP + Orthophosphate + gamma-L-Glutamyl-L-2-aminobutyrate (R10993, EC 6.3.2.2). Catalysed by glutamate---cysteine ligase: BMEII0528.
* gamma-L-Glutamyl-L-2-aminobutyrate <=> Ophthalmate. ATP + gamma-L-Glutamyl-L-2-aminobutyrate + Glycine <=> ADP + Orthophosphate + Ophthalmate (R10994, EC 6.3.2.3). Catalysed by glutathione synthase: BMEI1996.
* H. pylori KDO2-lipid IVA <=> Stearoyl-KDO2-lipid IVA. Octadecanoyl-[acyl-carrier protein] + H. pylori KDO2-lipid IVA <=> Stearoyl-KDO2-lipid IVA + Acyl-carrier protein (R12193, EC 2.3.1.-). Catalysed by Kdo2-lipid IVA lauroyltransferase/acyltransferase: BMEI1115.
* Acyl-[acyl-carrier protein] <=> Acyl phosphate. Acyl-[acyl-carrier protein] + Orthophosphate <=> Acyl phosphate + Acyl-carrier protein (R12240, EC 2.3.1.274). Catalysed by phosphate acyltransferase: BMEI1181.
* Acyl-[acyl-carrier protein] + Malonyl-[acyl-carrier protein] <=> 3-Oxoacyl-[acyl-carrier protein] + CO2 + Acyl-carrier protein (R02768, EC 2.3.1.179, 2.3.1.41). Catalysed by 3-oxoacyl-[acyl-carrier-protein] synthase I: BMEI1957; 3-oxoacyl-[acyl-carrier-protein] synthase II: BMEI1112, BMEI1113, BMEI1473.

Other genes on the map:
* BMEI1564: cytochrome c oxidase polypeptide i homolog, bacteroid [K00404; EC 7.1.1.9]
* BMEI1565: cytochrome c oxidase, monoheme subunit, membrane-bound [K00405]
* BMEI1566: cytochrome c oxidase, diheme subunit, membrane-bound [K00406]
* BMEI0473: ubiquinol-cytochrome c reductase iron-sulfur subunit [K00411; EC 7.1.1.8]
* BMEI0474: cytochrome b [K00412]
* BMEI0475: cytochrome c1 [K00413]
* BMEII0758: protein ybgt [K00424; EC 7.1.1.7]
* BMEI1546: ATP synthase a chain [K02108]
* BMEI1543: ATP synthase b chain [K02109]
* BMEI1544: ATP synthase b' chain [K02109]
* BMEI1545: ATP synthase c chain [K02110]
* BMEI0249: ATP synthase alpha chain [K02111; EC 7.1.2.2, 7.2.2.1]
* BMEI0251: ATP synthase beta chain [K02112; EC 7.1.2.2, 7.2.2.1]
* BMEI0248: ATP synthase delta chain [K02113]
* BMEI0252: ATP synthase epsilon chain [K02114]
* BMEI0250: ATP synthase gamma chain [K02115]
* BMEI1463: cytochrome c oxidase assembly protein ctag [K02258]
* BMEI1465: cytochrome c oxidase polypeptide i [K02274; EC 7.1.1.9]
* BMEI1466: cytochrome c oxidase polypeptide ii [K02275; EC 7.1.1.9]
* BMEI1462: cytochrome c oxidase polypeptide iii [K02276; EC 7.1.1.9]
* BMEI1899: cytochrome o ubiquinol oxidase subunit iii [K02299]
* BMEI1898: cytochrome o ubiquinol oxidase operon protein cyod [K02300]
* BMEI0667: fucose operon fucu protein [K02431; EC 5.1.3.29]
* BMEI0573: penicillin-binding protein 2 [K03587; EC 3.4.16.4]
* BMEI0271: monofunctional biosynthetic peptidoglycan transglycosylase [K03814; EC 2.4.99.28]
* BMEII0786: NADH dehydrogenase [K03885; EC 1.6.5.9]
* BMEI1055: penicillin-binding protein 1a [K05366; EC 2.4.99.28, 3.4.16.4]
* BMEI1351: penicillin-binding protein 1a [K05366; EC 2.4.99.28, 3.4.16.4]
* BMEI1831: penicillin-binding protein 1a [K05366; EC 2.4.99.28, 3.4.16.4]
* BMEI0990: d-alanyl-d-alanine carboxypeptidase [K07258; EC 3.4.16.4]
* BMEI1903: cytochrome c-552 [K08738]
* BMEII1068: cytochrome c2 precursor [K08738]
* BMEII0958: sterol binding protein [K24843]

Modules complete in this genome:
* Valine/isoleucine biosynthesis, pyruvate => valine / 2-oxobutanoate => isoleucine (M00019)
* Serine biosynthesis, glycerate-3P => serine (M00020)
* Cysteine biosynthesis, serine => cysteine (M00021)
* Shikimate pathway, phosphoenolpyruvate + erythrose-4P => chorismate (M00022)
* Tryptophan biosynthesis, chorismate => tryptophan (M00023)
* GABA (gamma-Aminobutyrate) shunt (M00027)
* Tetrahydrofolate biosynthesis, GTP => THF (M00126)
* Histidine biosynthesis, PRPP => histidine (M00026)
* Ornithine biosynthesis, glutamate => ornithine (M00028)
* Pyrimidine degradation, uracil => beta-alanine, thymine => 3-aminoisobutanoate (M00046)
* De novo purine biosynthesis, PRPP + glutamine => IMP (M00048)
* Adenine ribonucleotide biosynthesis, IMP => ADP,ATP (M00049)
* Guanine ribonucleotide biosynthesis, IMP => GDP,GTP (M00050)
* Pyrimidine ribonucleotide biosynthesis, UMP => UDP/UTP,CDP/CTP (M00052)
* Polyamine biosynthesis, arginine => ornithine => putrescine (M00134)
* Deoxyribonucleotide biosynthesis, ADP/GDP/CDP/UDP => dATP/dGTP/dCTP/dUTP (M00053)
* Leucine degradation, leucine => acetoacetate + acetyl-CoA (M00036)
* beta-Oxidation, acyl-CoA synthesis (M00086)
* Glucuronate degradation, glucuronate => pyruvate + glyceraldehyde-3P (M00061)
* Cytochrome bd ubiquinol oxidase (M00153)
* Histidine degradation, histidine => N-formiminoglutamate => glutamate (M00045)
* NADH:quinone oxidoreductase, prokaryotes (M00144)
* Succinate dehydrogenase, prokaryotes (M00149)
* Citrate cycle, first carbon oxidation, oxaloacetate => 2-oxoglutarate (M00010)
* Citrate cycle, second carbon oxidation, 2-oxoglutarate => oxaloacetate (M00011)
* Glyoxylate cycle (M00012)
* Glycolysis, core module involving three-carbon compounds (M00002)
* Gluconeogenesis, oxaloacetate => fructose-6P (M00003)
* Pentose phosphate pathway (Pentose phosphate cycle) (M00004)
* PRPP biosynthesis, ribose-5P => PRPP (M00005)
* Pentose phosphate pathway, oxidative phase, glucose-6P => ribulose-5P (M00006)
* Glutathione biosynthesis, glutamate => glutathione (M00118)
* Pentose phosphate pathway, non-oxidative phase, fructose-6P => ribose-5P (M00007)
* Entner-Doudoroff pathway, glucose-6P => glyceraldehyde-3P + pyruvate (M00008)
* Citrate cycle (TCA cycle, Krebs cycle) (M00009)
* Proline biosynthesis, glutamate => proline (M00015)
* Lysine biosynthesis, succinyl-DAP pathway, aspartate => lysine (M00016)
* Threonine biosynthesis, aspartate => homoserine => threonine (M00018)
* Coenzyme A biosynthesis, pantothenate => CoA (M00120)
* Biotin biosynthesis, pimeloyl-ACP/CoA => biotin (M00123)
* Propanoyl-CoA metabolism, propanoyl-CoA => succinyl-CoA (M00741)
* Assimilatory sulfate reduction, sulfate => H2S (M00176)
* Denitrification, nitrate => nitrogen (M00529)
* Cytochrome bc1 complex respiratory unit (M00151)
* Cytochrome c oxidase, prokaryotes (M00155)
* UDP-Glc biosynthesis, Glc => UDP-Glc (M00549)
* Betaine biosynthesis, choline => betaine (M00555)
* Glycine cleavage system (M00621)
* Cytochrome o ubiquinol oxidase (M00417)
* Isoleucine biosynthesis, threonine => 2-oxobutanoate => isoleucine (M00570)
* F-type ATPase, prokaryotes and chloroplasts (M00157)
* Leucine biosynthesis, 2-oxoisovalerate => 2-oxoisocaproate (M00432)
* Fatty acid biosynthesis, initiation (M00082)
* Fatty acid biosynthesis, elongation (M00083)
* Pyruvate oxidation, pyruvate => acetyl-CoA (M00307)
* Phosphatidylcholine (PC) biosynthesis, PE => PC (M00091)
* Phosphatidylethanolamine (PE) biosynthesis, PA => PS => PE (M00093)
* CAM (Crassulacean acid metabolism), light (M00169)
* Arginine biosynthesis, ornithine => arginine (M00844)
* Lipoic acid biosynthesis, plants and bacteria, octanoyl-ACP => dihydrolipoyl-E2/H (M00881)
* Molybdenum cofactor biosynthesis, GTP => molybdenum cofactor (M00880)
* Pyrimidine deoxyribonucleotide biosynthesis, UDP => dTTP (M00938)
* Proline degradation, proline => glutamate (M00970)
* Guanine ribonucleotide degradation, GMP => Urate (M00959)
* UDP-GlcNAc biosynthesis, prokaryotes, Fru-6P => UDP-GlcNAc (M00909)
* Adenine ribonucleotide degradation, AMP => Urate (M00958)
* UDP-MurNAc biosynthesis, Fru-6P => UDP-MurNAc (M00995)
* GDP-L-Fuc biosynthesis, GDP-Man => GDP-L-Fuc (M01016)
* PreQ1 biosynthesis, GTP => 7-Aminomethyl-7-deazaguanine (M00988)
* UDP-Xyl/L-Ara biosynthesis, UDP-Glc => UDP-Xyl => UDP-L-Ala (M00997)
* GDP-D-Rha4NFormyl biosynthesis, GDP-Man => GDP-D-Rha4N => GDP-D-Rha4NFormyl (M01034)
* GDP-D-Rha4N biosynthesis, Fru-6P => GDP-D-Rha4N (M01006)
* GDP-Man biosynthesis, Fru-6P => GDP-Man (M01000)
